AGORA2 Yersinia enterocolitica subsp palearctica 105 5Rr: Zeatin biosynthesis
Organism: Yersinia enterocolitica subsp palearctica 105 5Rr
3 reactions and 4 genes.

- ATP + Dimethylallyl diphosphate + proton <=> Isopentenyladenosine-5-triphosphate + Diphosphate in the cytosol. 2-Isopentenyl-diphosphate:ATP delta2-isopentenyltransferase, encoded by WP_013649144.1 or YE105_RS02420.
- O-Acetyl-L-serine + trans-Zeatin <=> Acetate + proton + Lupinate in the cytosol. O-Acetyl-L-serine acetate-lyase (adding N6-substituted adenine), encoded by WP_013649843.1 or WP_005159009.1.
- ADP + Dimethylallyl diphosphate + proton <=> Isopnetenyladenosine-5-diphosphate + Diphosphate in the cytosol. 2-Isopentenyl-diphosphate:ADP delta2-isopentenyltransferase, encoded by YE105_RS02420 or WP_013649144.1.

Genes: WP_013649144.1, YE105_RS02420, WP_013649843.1, WP_005159009.1